One subsystem of Lactobacillus sp. FMNP02 (Tjmoutinho/Lactobacillus), a genome-scale metabolic model of Lactobacillus sp. FMNP02: 52 reactions and 38 genes.
The model file names no subsystems; reactions are grouped by the subsystem or pathway that their identifiers have in BiGG, VMH, KEGG or MetaCyc, so a group may be only a fragment of its pathway.

- H2O + ATP → ADP + Phosphate + H+ in the cytosol. ATP phosphohydrolase (protein-secreting) (EC 3.6.1.15, 3.6.1.3, 3.6.1.5), encoded by 1590063_._3_._peg_._1113 or 1590063_._3_._peg_._2580.
- H2O + Guanosine 3',5'-bis(diphosphate) → PPi + GDP in the cytosol. guanosine-3',5'-bis(diphosphate) 3'-diphosphohydrolase (EC 3.1.7.2), encoded by 1590063_._3_._peg_._748.
- ATP + AMP + H+ ⇌ 2 ADP in the cytosol. ATP:AMP phosphotransferase (EC 2.7.4.3), encoded by 1590063_._3_._peg_._2710.
- GTP + trdrd → H2O + dGTP + trdox in the cytosol. 2'-Deoxyguanosine 5'-triphosphate:oxydized-thioredoxin 2'-oxidoreductase (EC 1.17.4.2), encoded by 1590063_._3_._peg_._2154.
- ATP + dGDP ⇌ ADP + dGTP in the cytosol. ATP:dGDP phosphotransferase (EC 2.7.4.6), encoded by 1590063_._3_._peg_._1643.
- ATP + Deoxyguanosine ⇌ ADP + H+ + dGMP in the cytosol. ATP:deoxyguanosine 5'-phosphotransferase (EC 2.7.1.113), encoded by (1590063_._3_._peg_._403 and 1590063_._3_._peg_._403) or 1590063_._3_._peg_._403.
- ATP + H+ + dGMP ⇌ ADP + dGDP in the cytosol. ATP:(d)GMP phosphotransferase (EC 2.7.4.12, 2.7.4.8), encoded by 1590063_._3_._peg_._843 or 1590063_._3_._peg_._843.
- H2O + L-Glutamine + PRPP → PPi + L-Glutamate + H+ + 5-Phosphoribosylamine in the cytosol. 5-phosphoribosylamine:diphosphate phospho-alpha-D-ribosyltransferase (glutamate-amidating) (EC 2.4.2.14), encoded by 1590063_._3_._peg_._983.
- ATP + Glycine + 5-Phosphoribosylamine → ADP + Phosphate + H+ + GAR in the cytosol. 5-Phospho-D-ribosylamine:glycine ligase (ADP-forming) (EC 6.3.4.13), encoded by 1590063_._3_._peg_._979.
- 10-Formyltetrahydrofolate + GAR ⇌ H+ + Tetrahydrofolate + N-Formyl-GAR in the cytosol. 10-Formyltetrahydrofolate:5'-phosphoribosylglycinamide formyltransferase (EC 2.1.2.2), encoded by 1590063_._3_._peg_._981 or 1590063_._3_._peg_._981.
- 10-Formyltetrahydrofolate + AICAR ⇌ Tetrahydrofolate + FAICAR in the cytosol. 10-Formyltetrahydrofolate:5'-phosphoribosyl-5-amino-4-imidazolecarboxamide formyltransferase (EC 2.1.2.3), encoded by 1590063_._3_._peg_._980 and 1590063_._3_._peg_._980.
- H2O + IMP ⇌ FAICAR in the cytosol. IMP 1,2-hydrolase (decyclizing) (EC 2.1.2.3, 3.5.4.10), encoded by 1590063_._3_._peg_._980 and 1590063_._3_._peg_._980.
- H2O + ATP + L-Glutamine + N-Formyl-GAR → ADP + Phosphate + L-Glutamate + H+ + 5'-Phosphoribosylformylglycinamidine in the cytosol. 5'-Phosphoribosylformylglycinamide:L-glutamine amido-ligase (ADP-forming) (EC 6.3.5.3), encoded by 1590063_._3_._peg_._984 and 1590063_._3_._peg_._985 and 1590063_._3_._peg_._986.
- ATP + 5'-Phosphoribosylformylglycinamidine ⇌ ADP + Phosphate + H+ + AIR in the cytosol. 2-(Formamido)-N1-(5-phosphoribosyl)acetamidine cyclo-ligase (ADP-forming) (EC 6.3.3.1), encoded by 1590063_._3_._peg_._982 or 1590063_._3_._peg_._982.
- ATP + GDP ⇌ ADP + GTP in the cytosol. ATP:GDP phosphotransferase (EC 2.7.4.6), encoded by 1590063_._3_._peg_._1643.
- Phosphate + Guanosine ⇌ Guanine + Ribose 1-phosphate in the cytosol. guanosine:phosphate alpha-D-ribosyltransferase (EC 2.4.2.1, 2.4.2.15), encoded by 1590063_._3_._peg_._1989.
- PRPP + Guanine → PPi + H+ + GMP in the cytosol. GMP:diphosphate 5-phospho-alpha-D-ribosyltransferase (EC 2.4.2.22, 2.4.2.7, 2.4.2.8), encoded by 1590063_._3_._peg_._2666.
- NADPH + 2 H+ + GMP → NADP + NH3 + IMP in the cytosol. inosine-5'-phosphate:NADP+ oxidoreductase (aminating) (EC 1.6.6.8, 1.7.1.7), encoded by 1590063_._3_._peg_._102.
- GTP + L-Aspartate + IMP → Phosphate + GDP + 2 H+ + Adenylosuccinate in the cytosol. IMP:L-aspartate ligase (GDP-forming) (EC 6.3.4.4), encoded by 1590063_._3_._peg_._2159.
- Adenylosuccinate ⇌ AMP + Fumarate in the cytosol. N6-(1,2-dicarboxyethyl)AMP AMP-lyase (fumarate-forming) (EC 4.3.2.2), encoded by 1590063_._3_._peg_._317 or 1590063_._3_._peg_._317.
- SAICAR ⇌ H+ + Fumarate + AICAR in the cytosol. 1-(5'-Phosphoribosyl)-5-amino-4-(N-succinocarboxamide)-imidazole AMP-lyase (EC 4.3.2.2), encoded by 1590063_._3_._peg_._317 or 1590063_._3_._peg_._317.
- H2O + NAD + IMP ⇌ NADH + H+ + XMP in the cytosol. IMP:NAD+ oxidoreductase (EC 1.1.1.205), encoded by 1590063_._3_._peg_._2050.
- ATP + H+ + GMP ⇌ ADP + GDP in the cytosol. ATP:GMP phosphotransferase (EC 2.7.4.8), encoded by 1590063_._3_._peg_._843 or 1590063_._3_._peg_._843.
- Phosphate + Deoxyguanosine ⇌ Guanine + deoxyribose-1-phosphate in the cytosol. Deoxyguanosine:orthophosphate ribosyltransferase (EC 2.4.2.1, 2.4.2.4), encoded by 1590063_._3_._peg_._1989.
- H2O + H+ + Guanine → NH3 + XAN in the cytosol. Guanine aminohydrolase (EC 3.5.4.3), encoded by 1590063_._3_._peg_._334 or 1590063_._3_._peg_._1344.
- PRPP + XAN → PPi + H+ + XMP in the cytosol. XMP:pyrophosphate phosphoribosyltransferase (EC 2.4.2.22, 2.4.2.8), encoded by 1590063_._3_._peg_._2666 or 1590063_._3_._peg_._314.
- Phosphate + Xanthosine ⇌ XAN + Ribose 1-phosphate in the cytosol. Xanthosine:orthophosphate ribosyltransferase (EC 2.4.2.-, 2.4.2.1), encoded by 1590063_._3_._peg_._1989.
- Phosphate + Inosine ⇌ HYXN + Ribose 1-phosphate in the cytosol. inosine:phosphate alpha-D-ribosyltransferase (EC 2.4.2.1, 2.4.2.15), encoded by 1590063_._3_._peg_._1989.
- PRPP + HYXN → PPi + H+ + IMP in the cytosol. IMP:diphosphate phospho-D-ribosyltransferase (EC 2.4.2.8), encoded by 1590063_._3_._peg_._2666.
- Phosphate + Deoxyinosine ⇌ HYXN + deoxyribose-1-phosphate in the cytosol. Deoxyinosine:orthophosphate ribosyltransferase (EC 2.4.2.1, 2.4.2.4), encoded by 1590063_._3_._peg_._1989.
- Phosphate + Deoxyadenosine ⇌ Adenine + deoxyribose-1-phosphate in the cytosol. Deoxyadenosine:orthophosphate ribosyltransferase (EC 2.4.2.1), encoded by 1590063_._3_._peg_._1989.
- PRPP + Adenine → PPi + AMP + H+ in the cytosol. AMP:diphosphate phospho-D-ribosyltransferase (EC 2.4.2.7, 2.4.2.8), encoded by 1590063_._3_._peg_._764.
- Phosphate + Adenosine ⇌ Adenine + Ribose 1-phosphate in the cytosol. Adenosine:phosphate alpha-D-ribosyltransferase (EC 2.4.2.1), encoded by 1590063_._3_._peg_._1989.
- Phosphate + Urate-3-ribonucleoside ⇌ Urate + Ribose 1-phosphate in the cytosol. urate-3-ribonucleoside:phosphate D-ribosyltransferase (EC 2.4.2.16), encoded by 1590063_._3_._peg_._1343.
- ATP + L-Aspartate + 5'-Phosphoribosyl-4-carboxy-5-aminoimidazole → ADP + Phosphate + H+ + SAICAR in the cytosol. 1-(5-Phosphoribosyl)-5-amino-4-carboxyimidazole:L-aspartate ligase (ADP-forming) (EC 6.3.2.6), encoded by 1590063_._3_._peg_._987 or 1590063_._3_._peg_._982.
- ATP + IDP ⇌ ADP + ITP in the cytosol. ATP:IDP phosphotransferase (EC 2.7.4.6), encoded by 1590063_._3_._peg_._1643.
- H2O + ADPribose → AMP + 2 H+ + ribose-5-phosphate in the cytosol. ADPribose ribophosphohydrolase (EC 3.6.1.-, 3.6.1.13, 3.6.1.21), encoded by 1590063_._3_._peg_._480 or 1590063_._3_._peg_._637.
- ATP + Deoxyadenosine ⇌ ADP + H+ + dAMP in the cytosol. ATP:deoxyadenosine 5'-phosphotransferase (EC 2.7.1.76), encoded by 1590063_._3_._peg_._403 and 1590063_._3_._peg_._403.
- ATP + H+ + dAMP ⇌ ADP + dADP in the cytosol. ATP:dAMP phosphotransferase (EC 2.7.4.11, 2.7.4.3), encoded by 1590063_._3_._peg_._2710.
- ATP + dADP ⇌ ADP + dATP in the cytosol. ATP:dADP phosphotransferase (EC 2.7.4.6), encoded by 1590063_._3_._peg_._1643.
- ADP + trdrd → H2O + dADP + trdox in the cytosol. 2'-Deoxyadenosine 5'-diphosphate:oxidized-thioredoxin 2'-oxidoreductase (EC 1.17.4.1), encoded by 1590063_._3_._peg_._1634 and 1590063_._3_._peg_._663 and 1590063_._3_._peg_._664.
- ATP + GTP ⇌ AMP + 2 H+ + Guanosine 5'-triphosphate,3'-diphosphate in the cytosol. ATP:GTP 3'-diphosphotransferase (EC 2.7.6.5), encoded by 1590063_._3_._peg_._748 or 1590063_._3_._peg_._94.
- ATP → PPi + H+ + cAMP in the cytosol. ATP diphosphate-lyase (cyclizing; 3',5'-cyclic-AMP-forming) (EC 4.6.1.1), encoded by 1590063_._3_._peg_._93 or 1590063_._3_._peg_._93.
- H2O + 2',3'-Cyclic AMP → H+ + 3'-AMP in the cytosol. 2',3'-Cyclic AMP 3'-nucleotidohydrolase (EC 3.1.4.16), encoded by 1590063_._3_._peg_._555.
- H2O + 2',3'-Cyclic GMP → H+ + Gp in the cytosol. 2',3'-Cyclic GMP 3'-nucleotidohydrolase (EC 3.1.4.16), encoded by 1590063_._3_._peg_._555.
- ATP + Adenosine ⇌ ADP + AMP + H+ in the cytosol. ATP:adenosine 5'-phosphotransferase (EC 2.7.1.20, 2.7.1.74), encoded by 1590063_._3_._peg_._930.
- GDP + trdrd → H2O + dGDP + trdox in the cytosol. 2'-Deoxyguanosine 5'-diphosphate:oxidized-thioredoxin 2'-oxidoreductase (EC 1.17.4.1), encoded by 1590063_._3_._peg_._1634 and 1590063_._3_._peg_._663 and 1590063_._3_._peg_._664.
- H2O + 5-Hydroxyisourate → H+ + 5-Hydroxy-2-oxo-4-ureido-2,5-dihydro-1H-imidazole-5-carboxylate in the cytosol. 5-Hydroxyisourate amidohydrolase (EC 3.5.2.17), encoded by 1590063_._3_._peg_._649.
- 5-Hydroxy-2-oxo-4-ureido-2,5-dihydro-1H-imidazole-5-carboxylate → CO2 + (R)-Allantoin in the cytosol. rxn04457, no gene assigned.
- H2O + H+ + Deoxyadenosine → NH3 + Deoxyinosine in the cytosol. Deoxyadenosine aminohydrolase (EC 3.5.4.4), encoded by 1590063_._3_._peg_._1344.
- H2O + H+ + Adenosine → NH3 + Inosine in the cytosol. Adenosine aminohydrolase (EC 3.5.4.4), encoded by 1590063_._3_._peg_._1344.
- ATP + trdrd → H2O + dATP + trdox in the cytosol. 2'-Deoxyadenosine 5'-triphosphate:oxydized-thioredoxin 2'-oxidoreductase (EC 1.17.4.2), encoded by 1590063_._3_._peg_._2154.

Genes: 1590063_._3_._peg_._2666, 1590063_._3_._peg_._1113, 1590063_._3_._peg_._2580, 1590063_._3_._peg_._1989, 1590063_._3_._peg_._317, 1590063_._3_._peg_._748, 1590063_._3_._peg_._102, 1590063_._3_._peg_._2710, 1590063_._3_._peg_._2154, 1590063_._3_._peg_._403, 1590063_._3_._peg_._764, 1590063_._3_._peg_._983, 1590063_._3_._peg_._1643, 1590063_._3_._peg_._2159, 1590063_._3_._peg_._843, 1590063_._3_._peg_._987, 1590063_._3_._peg_._982, 1590063_._3_._peg_._314, 1590063_._3_._peg_._980, 1590063_._3_._peg_._480, 1590063_._3_._peg_._637, 1590063_._3_._peg_._979, 1590063_._3_._peg_._1343, 1590063_._3_._peg_._1634, 1590063_._3_._peg_._663, 1590063_._3_._peg_._664, 1590063_._3_._peg_._94, 1590063_._3_._peg_._93, 1590063_._3_._peg_._555, 1590063_._3_._peg_._2050, 1590063_._3_._peg_._984, 1590063_._3_._peg_._985, 1590063_._3_._peg_._986, 1590063_._3_._peg_._930, 1590063_._3_._peg_._649, 1590063_._3_._peg_._334, 1590063_._3_._peg_._1344, 1590063_._3_._peg_._981

Subsystem: Purine metabolism